L_lactis_NZ9000 (DriesClose/Validation-PaRMMoSaHN): pyrimidine deoxyribonucleosides degradation
Organism: an organism or community that the file does not name
12 reactions and 3 genes.

- Phosphate + Thymidine <=> Thymine + deoxyribose-1-phosphate in the cytosol. thymidine:phosphate deoxy-alpha-D-ribosyltransferase (EC 2.4.2.2, 2.4.2.4), encoded by KDHFCO_05560.
- Phosphate + Deoxyguanosine <=> Guanine + deoxyribose-1-phosphate in the cytosol. Deoxyguanosine:orthophosphate ribosyltransferase (EC 2.4.2.2, 2.4.2.4), encoded by KDHFCO_05560 or KDHFCO_08290.
- Phosphate + Deoxyuridine <=> Uracil + deoxyribose-1-phosphate in the cytosol. deoxyuridine:orthophosphate 2-deoxy-D-ribosyltransferase (EC 2.4.2.2, 2.4.2.4), encoded by KDHFCO_05560 or KDHFCO_08290.
- Phosphate + Uridine <=> Uracil + Ribose 1-phosphate in the cytosol. Uridine:phosphate alpha-D-ribosyltransferase (EC 2.4.2.2, 2.4.2.3), encoded by KDHFCO_05560.
- Phosphate + Cytidine <=> Ribose 1-phosphate + Cytosine in the cytosol. Cytidine:orthophosphate alpha-D-ribosyltransferase (EC 2.4.2.3, 2.4.2.2), encoded by KDHFCO_05560.
- Phosphate + Deoxyinosine <=> HYXN + deoxyribose-1-phosphate in the cytosol. Deoxyinosine:orthophosphate ribosyltransferase (EC 2.4.2.2, 2.4.2.4), encoded by KDHFCO_05560 or KDHFCO_08290.
- deoxyribose-1-phosphate + 5-FU <=> Phosphate + Floxuridine in the cytosol. 5-fluorodeoxyuridine:phosphate deoxy-alpha-D-ribosyltransferase (EC 2.4.2.2, 2.4.2.4), encoded by KDHFCO_05560.
- H2O + H+ + Cytidine => NH3 + Uridine in the cytosol. Cytidine aminohydrolase (EC 3.5.4.5, 3.5.4.14), encoded by KDHFCO_05575.
- Phosphate + N-D-Ribosylpyrimidine => H+ + Ribose 1-phosphate + Pyrimidine in the cytosol. Pyrimidine-nucleoside:orthophosphate alpha-D-ribosyltransferase (EC 2.4.2.3, 2.4.2.2), encoded by KDHFCO_05560.
- H2O + H+ + Deoxycytidine => NH3 + Deoxyuridine in the cytosol. Deoxycytidine aminohydrolase (EC 3.5.4.5, 3.5.4.14), encoded by KDHFCO_05575.
- H2O + H+ + 5'-Deoxy-5-fluorocytidine => NH3 + Doxifluridine in the cytosol. 5'-deoxy-5-fluorocytidine aminohydrolase (EC 3.5.4.5, 3.5.4.14), encoded by KDHFCO_05575.
- Phosphate + Doxifluridine <=> 5-FU + 5-Deoxyribose-1-phosphate in the cytosol. 5'-deoxy-5-fluorouridine:phosphate deoxy-alpha-D-ribosyltransferase (EC 2.4.2.2, 2.4.2.4), encoded by KDHFCO_05560.